One subsystem of G177_carveme (liaochen1988/Deep_learning_metabolomics_Sergei), a genome-scale metabolic model of an organism or community that the file does not name: 53 reactions and 18 genes.
The model file names no subsystems; reactions are grouped by the subsystem or pathway that their identifiers have in BiGG, VMH, KEGG or MetaCyc, so a group may be only a fragment of its pathway.

1. Adenine deaminase, EC 3.5.4.2
   Adenine + H2O + H+ -> Hypoxanthine + Ammonium  (cytosol)

2. Hypoxanthine phosphoribosyltransferase (Hypoxanthine), EC 2.4.2.8
   Hypoxanthine + 5-Phospho-alpha-D-ribose 1-diphosphate -> IMP + Diphosphate  (cytosol)
   Genes: PFFPKHCH_00701 or PFFPKHCH_01675

3. Adenylate kinase, EC 2.7.4.3
   AMP + ATP <-> 2 ADP  (cytosol)
   Genes: PFFPKHCH_00624

4. Adentylate kinase (GTP), EC 2.7.4.10, 2.7.4.4
   AMP + GTP <-> ADP + GDP  (cytosol)
   Genes: PFFPKHCH_00624

5. Adenosine kinase, EC 2.7.1.20, 2.7.1.74
   Adenosine + ATP -> ADP + AMP + H+  (cytosol)
   Genes: PFFPKHCH_00624

6. ADPribose diphosphatase, EC 3.6.1.13
   ADPribose + H2O -> AMP + 2 H+ + Alpha-D-Ribose 5-phosphate  (cytosol)
   Genes: PFFPKHCH_00892 or PFFPKHCH_01145

7. Adenine phosphoribosyltransferase, EC 2.4.2.7, 2.4.2.8
   Adenine + 5-Phospho-alpha-D-ribose 1-diphosphate -> AMP + Diphosphate  (cytosol)
   Genes: PFFPKHCH_01444

8. ATP amine hydrolysis (spontaneous), EC 3.5.4.17, 3.5.4.18
   ATP + H2O + H+ -> ITP + Ammonium  (cytosol)
   Genes: none (spontaneous)

9. Adentylate kinase (ITP)
   AMP + ITP <-> ADP + IDP  (cytosol)
   Genes: PFFPKHCH_00624

10. Nucleoside-triphosphatase (ITP), EC 3.6.1.5
   H2O + ITP -> H+ + IDP + Phosphate  (cytosol)
   Genes: PFFPKHCH_00117

11. Nucleoside triphosphate pyrophosphorylase (itp), EC 3.6.1.-, 3.6.1.8, 3.6.1.9
   H2O + ITP -> H+ + IMP + Diphosphate  (cytosol)
   Genes: PFFPKHCH_00174

12. CMP nucleosidase, EC 3.2.2.10
   CMP + H2O -> Cytosine + Alpha-D-Ribose 5-phosphate  (cytosol)

13. Cytosine deaminase, EC 3.5.4.1
   Cytosine + H2O + H+ -> Ammonium + Uracil  (cytosol)
   Genes: PFFPKHCH_01483

14. Uracil phosphoribosyltransferase, EC 2.4.2.9
   5-Phospho-alpha-D-ribose 1-diphosphate + Uracil -> Diphosphate + UMP  (cytosol)
   Genes: PFFPKHCH_01454

15. UMP kinase, EC 2.7.4.14, 2.7.4.22, 2.7.4.4
   ATP + UMP <-> ADP + UDP  (cytosol)

16. Cytidylate kinase (CMP), EC 2.7.4.14, 2.7.4.25
   ATP + CMP <-> ADP + CDP  (cytosol)

17. Nucleoside-diphosphate kinase (ATP:CDP), EC 2.7.4.6
   ATP + CDP <-> ADP + CTP  (cytosol)
   Genes: PFFPKHCH_01052

18. Nucleoside-triphosphatase (CTP), EC 3.6.1.15, 3.6.1.5
   CTP + H2O -> CDP + H+ + Phosphate  (cytosol)
   Genes: PFFPKHCH_00117

19. Ribonucleoside-diphosphate reductase (CDP), EC 1.17.4.1
   CDP + Reduced thioredoxin -> DCDP + H2O + Oxidized thioredoxin  (cytosol)
   Genes: PFFPKHCH_01519

20. Nucleoside-diphosphate kinase (ATP:dCDP), EC 2.7.4.6
   ATP + DCDP <-> ADP + DCTP  (cytosol)
   Genes: PFFPKHCH_01052

21. Ribonucleoside-diphosphate reductase (CDP) (glutaredoxin)
   CDP + Glutaredoxin (reduced) -> DCDP + Glutaredoxin (oxidized) + H2O  (cytosol)
   Genes: PFFPKHCH_01518

22. Ribonucleoside triphosphate reductase  CTP, EC 1.17.4.2
   CTP + Reduced thioredoxin -> DCTP + H2O + Oxidized thioredoxin  (cytosol)
   Genes: PFFPKHCH_00221

23. Deoxyadenylate kinase, EC 2.7.4.11, 2.7.4.13, 2.7.4.3
   ATP + DAMP <-> ADP + DADP  (cytosol)
   Genes: PFFPKHCH_00624

24. Nucleoside-diphosphate kinase (ATP:dADP), EC 2.7.4.6
   ATP + DADP <-> ADP + DATP  (cytosol)
   Genes: PFFPKHCH_01052

25. DATP amine hydrolysis (spontaneous)
   DATP + H2O + H+ -> DITP(4-) + Ammonium  (cytosol)
   Genes: none (spontaneous)

26. Nucleoside triphosphate pyrophosphorylase (ditp), EC 3.6.1.-, 3.6.1.66
   DITP(4-) + H2O -> DIMP C10H12N4O7P + H+ + Diphosphate  (cytosol)
   Genes: PFFPKHCH_00174

27. 5'-nucleotidase (dIMP)
   DIMP C10H12N4O7P + H2O -> Deoxyinosine + Phosphate  (cytosol)

28. Diguanylate cyclase
   2 GTP -> Cyclic diguanosine monophosphate + 2 Diphosphate  (cytosol)
   Genes: PFFPKHCH_00726 or PFFPKHCH_01111

29. GTP amine hydrolysis (spontaneous)
   GTP + H2O + H+ -> Ammonium + XTP  (cytosol)
   Genes: none (spontaneous)

30. Nucleoside triphosphate pyrophosphorylase (xtp), EC 3.6.1.-, 3.6.1.66
   H2O + XTP -> H+ + Diphosphate + Xanthosine 5'-phosphate  (cytosol)
   Genes: PFFPKHCH_00174

31. Guanine phosphoribosyltransferase, EC 2.4.2.22, 2.4.2.7, 2.4.2.8
   Guanine + 5-Phospho-alpha-D-ribose 1-diphosphate -> GMP + Diphosphate  (cytosol)
   Genes: PFFPKHCH_00701 or PFFPKHCH_01444 or PFFPKHCH_01675

32. Guanylate kinase (GMP:ATP), EC 2.7.4.8
   ATP + GMP <-> ADP + GDP  (cytosol)

33. Linear diguanylate phosphodiesterase
   5-Phosphoguanylyl(3->5)guanosine + H2O -> 2 GMP + H+  (cytosol)

34. Nucleoside-diphosphate kinase (ATP:GDP), EC 2.7.4.6
   ATP + GDP <-> ADP + GTP  (cytosol)
   Genes: PFFPKHCH_01052

35. Nucleoside-diphosphate kinase (ATP:UDP), EC 2.7.4.6
   ATP + UDP <-> ADP + UTP  (cytosol)
   Genes: PFFPKHCH_01052

36. Ribonucleoside triphosphate reductase  UTP, EC 1.17.4.2
   Reduced thioredoxin + UTP -> DUTP + H2O + Oxidized thioredoxin  (cytosol)
   Genes: PFFPKHCH_00221

37. Nucleoside-diphosphate kinase (ATP:dUDP), EC 2.7.4.6
   ATP + DUDP <-> ADP + DUTP  (cytosol)
   Genes: PFFPKHCH_01052

38. Nicotinate-nucleotide adenylyltransferase, EC 2.7.7.1, 2.7.7.18
   ATP + H+ + Nicotinate D-ribonucleotide <-> Deamino-NAD+ + Diphosphate  (cytosol)

39. Nucleoside-triphosphatase (GTP), EC 3.6.1.15, 3.6.1.5, 3.6.5.1, 3.6.5.2, 3.6.5.3, 3.6.5.4, 3.6.5.5, 3.6.5.6
   GTP + H2O -> GDP + H+ + Phosphate  (cytosol)
   Genes: PFFPKHCH_00117

40. Ribonucleoside-diphosphate reductase (ADP), EC 1.17.4.1
   ADP + Reduced thioredoxin -> DADP + H2O + Oxidized thioredoxin  (cytosol)
   Genes: PFFPKHCH_01519

41. Ribonucleoside-diphosphate reductase (ADP) (glutaredoxin)
   ADP + Glutaredoxin (reduced) -> DADP + Glutaredoxin (oxidized) + H2O  (cytosol)
   Genes: PFFPKHCH_01518

42. Ribonucleoside-diphosphate reductase (GDP), EC 1.17.4.1
   GDP + Reduced thioredoxin -> DGDP + H2O + Oxidized thioredoxin  (cytosol)
   Genes: PFFPKHCH_01519

43. Nucleoside-diphosphate kinase (ATP:dGDP), EC 2.7.4.6
   ATP + DGDP <-> ADP + DGTP  (cytosol)
   Genes: PFFPKHCH_01052

44. Ribonucleoside-diphosphate reductase (GDP) (glutaredoxin)
   GDP + Glutaredoxin (reduced) -> DGDP + Glutaredoxin (oxidized) + H2O  (cytosol)
   Genes: PFFPKHCH_01518

45. Ribonucleoside-diphosphate reductase (UDP), EC 1.17.4.1
   Reduced thioredoxin + UDP -> DUDP + H2O + Oxidized thioredoxin  (cytosol)
   Genes: PFFPKHCH_01519

46. Uridylate kinase (dUMP), EC 2.7.4.13, 2.7.4.4, 2.7.4.9
   ATP + DUMP <-> ADP + DUDP  (cytosol)

47. Ribonucleoside-diphosphate reductase (UDP) (glutaredoxin)
   Glutaredoxin (reduced) + UDP -> DUDP + Glutaredoxin (oxidized) + H2O  (cytosol)
   Genes: PFFPKHCH_01518

48. Ribonucleoside triphosphate reductase  ATP, EC 1.17.4.2
   ATP + Reduced thioredoxin -> DATP + H2O + Oxidized thioredoxin  (cytosol)
   Genes: PFFPKHCH_00221

49. Ribonucleoside triphosphate reductase  GTP, EC 1.17.4.2
   GTP + Reduced thioredoxin -> DGTP + H2O + Oxidized thioredoxin  (cytosol)
   Genes: PFFPKHCH_00221

50. Thymidylate synthase, EC 2.1.1.45
   DUMP + 5,10-Methylenetetrahydrofolate -> 7,8-Dihydrofolate + DTMP  (cytosol)
   Genes: PFFPKHCH_00582

51. DTMP kinase, EC 2.7.4.12, 2.7.4.13, 2.7.4.9
   ATP + DTMP <-> ADP + DTDP  (cytosol)
   Genes: PFFPKHCH_00205

52. Nucleoside-diphosphate kinase (ATP:dTDP), EC 2.7.4.6
   ATP + DTDP <-> ADP + DTTP  (cytosol)
   Genes: PFFPKHCH_01052

53. Xanthine phosphoribosyltransferase, EC 2.4.2.22, 2.4.2.8
   5-Phospho-alpha-D-ribose 1-diphosphate + Xanthine -> Diphosphate + Xanthosine 5'-phosphate  (cytosol)
   Genes: PFFPKHCH_01675

Subsystem: Nucleotide Salvage Pathway